One subsystem of 1798542.0 (lanl/friendlyNets), a genome-scale metabolic model of Candidatus Kerfeldbacteria bacterium RIFCSPHIGHO2_12_FULL_48_17: 77 reactions and 7 genes.
The model file names no subsystems; reactions are grouped by the subsystem or pathway that their identifiers have in BiGG, VMH, KEGG or MetaCyc, so a group may be only a fragment of its pathway.

- Pb [cytosol] + H2O [cytosol] + ATP [cytosol] => Phosphate [cytosol] + Pb [extracellular space] + ADP [cytosol] + H+ [cytosol]. Lead (Pb+2) ABC transporter, encoded by OGY81478.1 or OGY84778.1 or OGY81481.1.
- L-alanylglycine [extracellular space] + H2O [cytosol] + ATP [cytosol] => L-alanylglycine [cytosol] + ADP [cytosol] + Phosphate [cytosol] + H+ [cytosol]. oligopeptide-transporting ATPase (EC 3.6.3.23, 3.A.1.5.-), encoded by OGY84302.1.
- ala-L-Thr-L [extracellular space] + H2O [cytosol] + ATP [cytosol] => ala-L-Thr-L [cytosol] + ADP [cytosol] + Phosphate [cytosol] + H+ [cytosol]. Dipeptide transport via ABC system (ala-thr) (EC 3.A.1.5.-), encoded by OGY84302.1.
- PPi [cytosol] + H+ [cytosol] => PPi [extracellular space] + H+ [extracellular space]. phosphate ABC transporter permease protein, encoded by OGY84930.1.
- ala-L-glu-L [extracellular space] + H2O [cytosol] + ATP [cytosol] => ala-L-glu-L [cytosol] + ADP [cytosol] + Phosphate [cytosol] + H+ [cytosol]. Dipeptide transport via ABC system (ala-glu) (EC 3.A.1.5.-), encoded by OGY84302.1.
- Cd2+ [cytosol] + H2O [cytosol] + ATP [cytosol] => Cd2+ [extracellular space] + ADP [cytosol] + Phosphate [cytosol] + H+ [cytosol]. Cadmium-translocating P-type ATPase (EC 3.6.3.3, 3.6.3.46, 3.A.3.-.-), encoded by OGY81478.1 or OGY84778.1 or OGY81481.1.
- Cbl [extracellular space] + H2O [cytosol] + ATP [cytosol] => Cbl [cytosol] + ADP [cytosol] + Phosphate [cytosol] + H+ [cytosol]. Cob(1)alamin transport via ABC system (periplasm) (EC 3.6.3.33), encoded by OGY83727.1.
- Cys-Gly [extracellular space] + H2O [cytosol] + ATP [cytosol] => Cys-Gly [cytosol] + ADP [cytosol] + Phosphate [cytosol] + H+ [cytosol]. oligopeptide-transporting ATPase (EC 3.6.3.23, 3.A.1.5.-), encoded by OGY84302.1.
- Gly-Met [extracellular space] + H2O [cytosol] + ATP [cytosol] => Gly-Met [cytosol] + ADP [cytosol] + Phosphate [cytosol] + H+ [cytosol]. oligopeptide-transporting ATPase (EC 3.6.3.23, 3.A.1.5.-), encoded by OGY84302.1.
- ala-L-asp-L [extracellular space] + H2O [cytosol] + ATP [cytosol] => ala-L-asp-L [cytosol] + ADP [cytosol] + Phosphate [cytosol] + H+ [cytosol]. oligopeptide-transporting ATPase (EC 3.6.3.23, 3.A.1.5.-), encoded by OGY84302.1.
- Gly-Phe [extracellular space] + H2O [cytosol] + ATP [cytosol] => ADP [cytosol] + Phosphate [cytosol] + H+ [cytosol] + Gly-Phe [cytosol]. Gly-Phe ABC transporters (EC 3.A.1.5.-), encoded by OGY84302.1.
- Gly-Cys [extracellular space] + H2O [cytosol] + ATP [cytosol] => ADP [cytosol] + Phosphate [cytosol] + H+ [cytosol] + Gly-Cys [cytosol]. Gly-Cys ABC transporters (EC 3.A.1.5.-), encoded by OGY84302.1.
- Gly-Gln [extracellular space] + H2O [cytosol] + ATP [cytosol] => ADP [cytosol] + Phosphate [cytosol] + H+ [cytosol] + Gly-Gln [cytosol]. oligopeptide-transporting ATPase (EC 3.6.3.23, 3.A.1.5.-), encoded by OGY84302.1.
- Phosphate [cytosol] + H+ [cytosol] => Phosphate [extracellular space] + H+ [extracellular space]. Inorganic phosphate transporter (EC 2.A.20.-.-), encoded by OGY84930.1.
- Gly-Tyr [extracellular space] + H2O [cytosol] + ATP [cytosol] => ADP [cytosol] + Phosphate [cytosol] + H+ [cytosol] + Gly-Tyr [cytosol]. Gly-Try ABC transporters (EC 3.A.1.5.-), encoded by OGY84302.1.
- Hg2+ [cytosol] + H2O [cytosol] + ATP [cytosol] => Hg2+ [extracellular space] + ADP [cytosol] + Phosphate [cytosol] + H+ [cytosol]. Mercury (Hg+2) ABC transporter (periplasm), encoded by OGY81478.1 or OGY84778.1 or OGY81481.1.
- Ala-Leu [extracellular space] + H2O [cytosol] + ATP [cytosol] => ADP [cytosol] + Phosphate [cytosol] + H+ [cytosol] + Ala-Leu [cytosol]. oligopeptide-transporting ATPase (EC 3.6.3.23, 3.A.1.5.-), encoded by OGY84302.1.
- gly-asp-L [extracellular space] + H2O [cytosol] + ATP [cytosol] => ADP [cytosol] + Phosphate [cytosol] + H+ [cytosol] + gly-asp-L [cytosol]. oligopeptide-transporting ATPase (EC 3.6.3.23), encoded by OGY84302.1.
- gly-pro-L [extracellular space] + H2O [cytosol] + ATP [cytosol] => ADP [cytosol] + Phosphate [cytosol] + H+ [cytosol] + gly-pro-L [cytosol]. Dipeptide transport via ABC system (gly-pro-L) (EC 3.A.1.5.-), encoded by OGY84302.1.
- Gly-Leu [extracellular space] + H2O [cytosol] + ATP [cytosol] => ADP [cytosol] + Phosphate [cytosol] + H+ [cytosol] + Gly-Leu [cytosol]. Gly-Leu ABC transporters (EC 3.A.1.5.-), encoded by OGY84302.1.
- K+ [cytosol] + H+ [extracellular space] <=> K+ [extracellular space] + H+ [cytosol]. potassium transport out via proton antiport (EC 2.A.37.-.-), encoded by OGY82641.1.
- Vitamin B12 [extracellular space] + H2O [cytosol] + ATP [cytosol] => Vitamin B12 [cytosol] + ADP [cytosol] + Phosphate [cytosol] + H+ [cytosol]. Vitamin ABC transport, encoded by OGY83727.1.
- gly-glu-L [extracellular space] + H2O [cytosol] + ATP [cytosol] => ADP [cytosol] + Phosphate [cytosol] + H+ [cytosol] + gly-glu-L [cytosol]. Dipeptide transport via ABC system (gly-glu), encoded by OGY84302.1.
- Ala-Gln [extracellular space] + H2O [cytosol] + ATP [cytosol] => ADP [cytosol] + Phosphate [cytosol] + H+ [cytosol] + Ala-Gln [cytosol]. oligopeptide-transporting ATPase (EC 3.6.3.23, 3.A.1.5.-), encoded by OGY84302.1.
- met-L-ala-L [extracellular space] + H2O [cytosol] + ATP [cytosol] => ADP [cytosol] + Phosphate [cytosol] + H+ [cytosol] + met-L-ala-L [cytosol]. Dipeptide transport via ABC system (met-ala) (EC 3.A.1.5.-), encoded by OGY84302.1.
- gly-asn-L [extracellular space] + H2O [cytosol] + ATP [cytosol] => gly-asn-L [cytosol] + ADP [cytosol] + Phosphate [cytosol] + H+ [cytosol]. Dipeptide transport via ABC system (gly-asn) (EC 3.A.1.5.-), encoded by OGY84302.1.
- Ala-His [extracellular space] + H2O [cytosol] + ATP [cytosol] => ADP [cytosol] + Phosphate [cytosol] + H+ [cytosol] + Ala-His [cytosol]. oligopeptide-transporting ATPase (EC 3.6.3.23, 3.A.1.5.-), encoded by OGY84302.1.
- Calomide [extracellular space] + H2O [cytosol] + ATP [cytosol] => ADP [cytosol] + Phosphate [cytosol] + H+ [cytosol] + Calomide [cytosol]. Adenosylcobalamin transport via ABC system (periplasm) (EC 3.6.3.33), encoded by OGY83727.1.
- H2O [cytosol] => H2O [extracellular space]. H2Ot5, no gene assigned.
- Mg [extracellular space] + H2O [cytosol] + ATP [cytosol] => Mg [cytosol] + ADP [cytosol] + Phosphate [cytosol] + H+ [cytosol]. Mg2+-importing ATPase (EC 3.6.3.2, 7.2.2.m), no gene assigned.
- fe3 [extracellular space] + H2O [cytosol] + ATP [cytosol] => fe3 [cytosol] + ADP [cytosol] + Phosphate [cytosol] + H+ [cytosol]. ATP phosphohydrolase (ferric-ion-transporting) (EC 3.6.3.30, 7.2.2.e), no gene assigned.
- O2 [extracellular space] <=> O2 [cytosol]. O2 transport via diffusion, no gene assigned.
- CO2 [extracellular space] <=> CO2 [cytosol]. CO2 transporter via diffusion, no gene assigned.
- H+ [extracellular space] + 4-Hydroxybenzoate [extracellular space] => 4-Hydroxybenzoate [cytosol] + H+ [cytosol]. 4-Hydroxybenzoate transport via proton symport, no gene assigned.
- AMP [extracellular space] + H+ [extracellular space] => AMP [cytosol] + H+ [cytosol]. AMP transport in/out via proton symport, no gene assigned.
- CoA [extracellular space] => CoA [cytosol]. CoA transporter, no gene assigned.
- H+ [extracellular space] + Glycogen [extracellular space] => Glycogen [cytosol] + H+ [cytosol]. Glycogen transport via proton symport, no gene assigned.
- Adenosine 3-5-bisphosphate [extracellular space] => Adenosine 3-5-bisphosphate [cytosol]. Transport of adenosine 3',5'-bisphosphate, extracellular, no gene assigned.
- Ca2+ [extracellular space] + H+ [cytosol] => Ca2+ [cytosol] + H+ [extracellular space]. calcium transport in/out via proton antiporter (EC 2.A.19.-.-), no gene assigned.
- GTP [extracellular space] => GTP [cytosol]. GTP transport via diffusion (extracellular to periplasm), no gene assigned.
- H+ [extracellular space] + Thiamine phosphate [extracellular space] => Thiamine phosphate [cytosol] + H+ [cytosol]. Trimetaphosphate transport in via proton symport, no gene assigned.
- ddca [extracellular space] => ddca [cytosol]. Fatty acid (dodecanoate) transport via facilitated irreversible diffusion (extracellular to periplasm), no gene assigned.
- H+ [extracellular space] + Tetrathionate [extracellular space] => Tetrathionate [cytosol] + H+ [cytosol]. Tetrathionate transport in via proton symport, no gene assigned.
- S-Adenosyl-L-methionine [extracellular space] + H+ [extracellular space] => S-Adenosyl-L-methionine [cytosol] + H+ [cytosol]. S-adenosylmethionine permease SAM3, no gene assigned.
- H+ [extracellular space] + UMP [extracellular space] => H+ [cytosol] + UMP [cytosol]. UMP transport in via proton symport, no gene assigned.
- H+ [extracellular space] + L-Isoleucine [extracellular space] => H+ [cytosol] + L-Isoleucine [cytosol]. Branched chain amino acid:H+ symporter (Isoleucine), no gene assigned.
- TTP [extracellular space] => TTP [cytosol]. dTTP reversible uniport, no gene assigned.
- L-Arginine [extracellular space] + H+ [extracellular space] => L-Arginine [cytosol] + H+ [cytosol]. ARGt2, no gene assigned.
- H+ [extracellular space] + Riboflavin [extracellular space] => H+ [cytosol] + Riboflavin [cytosol]. riboflavin transport in via proton symport, no gene assigned.
- H2O [cytosol] + ATP [cytosol] + Heme [extracellular space] => ADP [cytosol] + Phosphate [cytosol] + Heme [cytosol] + H+ [cytosol]. Heme transport via ABC system, no gene assigned.
- H+ [extracellular space] + Cytosine [extracellular space] => Cytosine [cytosol] + H+ [cytosol]. cytosine transport in via proton symport, no gene assigned.
- L-Lysine [extracellular space] + H+ [extracellular space] => L-Lysine [cytosol] + H+ [cytosol]. L-lysine transport in via proton symport (periplasm), no gene assigned.
- Zn2+ [extracellular space] + H+ [cytosol] + K+ [cytosol] => Zn2+ [cytosol] + H+ [extracellular space] + K+ [extracellular space]. ZN2t4, no gene assigned.
- L-Tryptophan [extracellular space] + H+ [extracellular space] => L-Tryptophan [cytosol] + H+ [cytosol]. L-tryptophan transport in via proton symport (EC 2.A.3.1.-), no gene assigned.
- NADP [extracellular space] => NADP [cytosol]. NADP transporter, no gene assigned.
- H+ [extracellular space] + Myristic acid [extracellular space] => Myristic acid [cytosol] + H+ [cytosol]. Tetradecanoate transport via proton symport, no gene assigned.
- Mn2+ [extracellular space] + H+ [extracellular space] => Mn2+ [cytosol] + H+ [cytosol]. manganese transport in via proton symport (EC 2.A.55.-.-), no gene assigned.
- Co2+ [extracellular space] => Co2+ [cytosol]. cobalt (Co+2) transport via diffusion (extracellular to periplasm), no gene assigned.
- dATP [extracellular space] => dATP [cytosol]. Dinucleoside transport (dATP), no gene assigned.
- Trehalose 6-phosphate [cytosol] + Pyruvate [cytosol] => Phosphoenolpyruvate [cytosol] + TRHL [extracellular space]. trehalose transport via PEP:Pyr PTS, no gene assigned.
- H+ [extracellular space] + SALC [extracellular space] => H+ [cytosol] + SALC [cytosol]. Salicylate transport via proton symport, no gene assigned.
- H2O [cytosol] + ATP [cytosol] + BIOT [extracellular space] => ADP [cytosol] + Phosphate [cytosol] + H+ [cytosol] + BIOT [cytosol]. Biotin ABC transporter, no gene assigned.
- H2O [cytosol] + ATP [cytosol] + meso-2,6-Diaminopimelate [extracellular space] => ADP [cytosol] + Phosphate [cytosol] + H+ [cytosol] + meso-2,6-Diaminopimelate [cytosol]. M-diaminopimelic acid ABC transport (periplasm) (EC 7.4.2.-), no gene assigned.
- H+ [extracellular space] + Folate [extracellular space] => H+ [cytosol] + Folate [cytosol]. folate transport via proton simport, no gene assigned.
- 2-Oxobutyrate [cytosol] => 2-Oxobutyrate [extracellular space]. 2obut transporter (mitochondrial), no gene assigned.
- 1,2-Diacyl-sn-glycerol dioctadecanoyl [extracellular space] => 1,2-Diacyl-sn-glycerol dioctadecanoyl [cytosol]. 1,2 diacylglycerol transport via flipping (periplasm to cytoplasm, n-C18:0), no gene assigned.
- H2O [cytosol] + ATP [cytosol] + GSH [extracellular space] => ADP [cytosol] + Phosphate [cytosol] + GSH [cytosol] + H+ [cytosol]. Reduced glutathione via ABC system (periplasm) (EC 7.4.2.i), no gene assigned.
- H2O [cytosol] + ATP [cytosol] + Ala-Ala [extracellular space] => ADP [cytosol] + Phosphate [cytosol] + H+ [cytosol] + Ala-Ala [cytosol]. D-alanyl-D-alanine (DalaDala) transport via ABC system (periplasm) (EC 3.6.3.23), no gene assigned.
- H+ [cytosol] + 2 Cl- [extracellular space] => H+ [extracellular space] + 2 Cl- [cytosol]. Chloride/proton antiport, no gene assigned.
- 2 H+ [cytosol] + Mg [extracellular space] => 2 H+ [extracellular space] + Mg [cytosol]. magnesium (Mg+2) transport in/out via proton antiport (periplasm), no gene assigned.
- H+ [cytosol] + fe3 [extracellular space] => H+ [extracellular space] + fe3 [cytosol]. TRANS-RXNBWI-115525, no gene assigned.
- H+ [extracellular space] + Fe2+ [extracellular space] => H+ [cytosol] + Fe2+ [cytosol]. Transport of Fe2+, no gene assigned.
- Succinate [extracellular space] + 2 H+ [extracellular space] => Succinate [cytosol] + 2 H+ [cytosol]. succinate transport via proton symport (2 H), no gene assigned.
- Cu2+ [extracellular space] + H2O [cytosol] + ATP [cytosol] => Cu2+ [cytosol] + ADP [cytosol] + Phosphate [cytosol] + H+ [cytosol]. Copper transport via ABC system, encoded by OGY81478.1 or OGY84778.1 or OGY81481.1.
- H2O [cytosol] + ATP [cytosol] + Cu2+ [cytosol] => ADP [cytosol] + Phosphate [cytosol] + Cu2+ [extracellular space] + H+ [cytosol]. Copper-transporting ATPase (EC 3.6.3.-, 3.6.3.4, 3.A.3.-.-), encoded by OGY81478.1 or OGY84778.1 or OGY81481.1.
- cytochrome-aa-red [cytosol] + 0.5 O2 [cytosol] + 4 H+ [cytosol] => cytochrome-aa-ox [cytosol] + H2O [cytosol] + 2 H+ [extracellular space]. cytochrome-aa oxidase (2 protons translocated), no gene assigned.
- Menaquinol 8 [cytosol] + cytochrome-aa-ox [cytosol] => 2 H+ [extracellular space] + Menaquinone 8 [cytosol] + cytochrome-aa-red [cytosol]. cytochrome-aa reductase (menaquinol: 2 protons), no gene assigned.

Subsystem: Transport